Path2Models BMID000000141196: Toluene degradation
Organism: Frankia sp. (strain CcI3)
7 reactions and 11 genes.
The model assigns no subsystems; reactions are grouped by the KEGG pathway of their KEGG reaction, so a group may be only a fragment of its pathway. Arrows are two-way because the pipeline did not curate directions.

1. dienelactone hydrolase, EC 3.1.1.45
   H2O + 3-Chloro-2-methyldienelactone ⇌ H(+) + 3-chloro-2-methyl-maleylacetate  (intracellular)
   Genes: Francci3_0536 or Francci3_2614
   KEGG R09220

2. dienelactone hydrolase, EC 3.1.1.-, 3.1.1.45
   H2O + 2-chloro-5-methyl-dienelactone ⇌ H(+) + 2-chloro-5-methyl-maleylacetate  (intracellular)
   Genes: Francci3_0536 or Francci3_2614
   KEGG R09222

3. Toluene,NADPH:oxogen oxidoreductase (3-hydroxylating), EC 1.14.13.-
   H2O + 3-phenylphenol + NADP(+) ⇌ H(+) + dioxygen + NADPH + toluene  (intracellular)
   Genes: Francci3_0211 or Francci3_0212 or Francci3_0213 or Francci3_0214 or Francci3_0215
   KEGG R03562

4. toluene,NADH:oxygen oxidoreductase (1,2-hydroxylating), EC 1.14.12.11
   H(+) + NADH(2-) + dioxygen + toluene ⇌ toluene-cis-1,2-dihydrodiol + NAD(+)  (intracellular)
   Genes: Francci3_1662 or Francci3_3074
   KEGG R03559

5. toluene, ferredoxin:oxygen oxidoreductase, EC 1.14.13.-, 1.14.15.-
   reduced ferredoxin + dioxygen + toluene ⇌ oxidized ferredoxin + H2O + benzyl alcohol  (intracellular)
   Genes: Francci3_0211 or Francci3_0212 or Francci3_0213 or Francci3_0214 or Francci3_0215
   KEGG R02550

6. R05666
   toluene ⇌ 4-methylphenol  (intracellular)
   Genes: Francci3_0211 or Francci3_0212 or Francci3_0213 or Francci3_0214 or Francci3_0215
   KEGG R05666

7. R05599, EC 4.2.1.-
   H2O + (E)-2-benzylidenesuccinyl-CoA(5-) ⇌ 2-carboxymethyl-3-hydroxyphenylpropionyl-CoA  (intracellular)
   Genes: MetaCyc_GI1F_2489_MONOMER or MetaCyc_GI1F_2490_MONOMER
   KEGG R05599